Biosynthesis of unsaturated fatty acids in Rickettsia slovaca str. D-CWPP
Subsystem of Path2Models BMID000000141898, a genome-scale metabolic model of Rickettsia slovaca str. D-CWPP. It holds 7 reactions and 5 genes.
The model assigns no subsystems; reactions are grouped by the KEGG pathway of their KEGG reaction, so a group may be only a fragment of its pathway. Arrows are two-way because the pipeline did not curate directions.

1. R07765, EC 1.3.1.93
   H(+) + NADH(2-) + (2E)-Octadecenoyl-[acp] ⇌ Octadecanoyl-[acyl-carrier protein] + NAD(+)  (intracellular)
   Genes: MC3_02820
   KEGG R07765

2. Acyl-[acyl-carrier-protein],hydrogen-donor:oxygen oxidoreductase, EC 1.14.19.2
   Oleoyl-[acyl-carrier protein] + 2 H2O + an oxidized electron acceptor ⇌ Octadecanoyl-[acyl-carrier protein] + AH2 + dioxygen  (intracellular)
   Genes: MC3_00370
   KEGG R03370

3. steroyl-CoA,hydrogen-donor:oxygen oxidoreductase, EC 1.14.19.1
   2 H(+) + 2 ferrocytochrome b5 + stearoyl-CoA(4-) + dioxygen ⇌ 2 ferricytochrome b5 + 2 H2O + oleoyl-CoA(4-)  (intracellular)
   Genes: MC3_00370
   KEGG R02222

4. R07764, EC 4.2.1.134
   H2O + (2E)-Octadecenoyl-[acp] ⇌ 3-Hydroxyoctadecanoyl-[acp]  (intracellular)
   Genes: MC3_00045
   KEGG R07764

5. R07763, EC 1.1.1.100
   H(+) + 3-Oxostearoyl-[acp] + NADPH ⇌ 3-Hydroxyoctadecanoyl-[acp] + NADP(+)  (intracellular)
   Genes: MC3_06590
   KEGG R07763

6. R07759, EC 1.1.1.-, 1.1.1.211, 1.1.1.330
   H(+) + 3-oxooctadecanoyl-CoA(4-) + NADPH ⇌ 3-hydroxyoctadecanoyl-CoA(4-) + NADP(+)  (intracellular)
   Genes: MC3_06590
   KEGG R07759

7. R07762, EC 2.3.1.179, 2.3.1.199, 2.3.1.41
   CO(2) + 3-Oxostearoyl-[acp] + holo-[acyl-carrier protein] ⇌ carboxyacetyl-[acyl-carrier protein] + palmitoyl-[acyl-carrier protein]  (intracellular)
   Genes: MC3_06600
   KEGG R07762

Genes: MC3_02820, MC3_00045, MC3_06600, MC3_06590, MC3_00370